Miscellaneous in Streptococcus mutans TCI 249
Subsystem of AGORA2 Streptococcus mutans TCI 249, a genome-scale metabolic model of Streptococcus mutans TCI 249, version 2.01. It holds 7 reactions and 11 genes.

- Amide + H2O ⇌ R total + Ammonium in the cytosol. Amide hydrolase, encoded by WP_002273647.1.
- L-arginine + Glyceraldehyde 3-phosphate ⇌ H+ + L-N2-(2-Carboxyethyl)arginine + phosphate in the cytosol. D-Glyceraldehyde 3-phosphate phosphatase, encoded by KAS_RS0106820 or KAS_RS0107035 or WP_002273074.1 or WP_002266964.1.
- CO2 + H2O ⇌ H+ + Bicarbonate in the cytosol. Carboxylic Acid Dissociation (EC 4.2.1.1), encoded by (KAS_RS0107125 or I6L88_RS01765 [WP_002268260.1] or KAS_RS0101480) or WP_002262519.1. MetaNetX MNXR2856.
- 2-Hydroxymethylnaphthalene + NAD+ ⇌ 2-Naphthaldehyde + H+ + NADH in the cytosol. alcohol:NAD+ oxidoreductase, encoded by KAS_RS0108270 or KAS_RS0100660.
- 1-Hydroxymethylnaphthalene + NAD+ ⇌ 1-Naphthaldehyde + H+ + NADH in the cytosol. alcohol:NAD+ oxidoreductase, encoded by KAS_RS0100660 or KAS_RS0108270.
- Primary alcohol + NAD+ ⇌ Aldehyde + H+ + NADH in the cytosol. primary_alcohol:NAD+ oxidoreductase, encoded by KAS_RS0100660 or KAS_RS0108270.
- Secondary alcohol + NAD+ ⇌ H+ + Ketone + NADH in the cytosol. Secondary_alcohol:NAD+ oxidoreductase, encoded by KAS_RS0108270 or KAS_RS0100660.

Genes: WP_002273647.1, KAS_RS0106820, KAS_RS0107035, WP_002273074.1, WP_002266964.1, KAS_RS0107125, I6L88_RS01765, KAS_RS0101480, WP_002262519.1, KAS_RS0108270, KAS_RS0100660